A KEGG organism pathway
Organism: Sinomonas cyclohexanicum (Prokaryotes > Bacteria > Actinomycetota > Sinomonas) (part 2 of 8)
Genes are placed on KEGG's reference pathway by orthology. The organism may not use every step.

## Reaction sequence 12
1) Benzoate <=> (1R,6S)-1,6-Dihydroxycyclohexa-2,4-diene-1-carboxylate. Benzoate + NADH + H+ + Oxygen <=> (1R,6S)-1,6-Dihydroxycyclohexa-2,4-diene-1-carboxylate + NAD+ (R05621, EC 1.14.12.10). Catalysed by benzoate/toluate 1,2-dioxygenase subunit alpha: SCMU_25410; benzoate/toluate 1,2-dioxygenase subunit beta: SCMU_25420; benzoate/toluate 1,2-dioxygenase reductase component: SCMU_25430.
2) (1R,6S)-1,6-Dihydroxycyclohexa-2,4-diene-1-carboxylate <=> Catechol. (1R,6S)-1,6-Dihydroxycyclohexa-2,4-diene-1-carboxylate + NAD+ <=> Catechol + NADH + CO2 + H+ (R00813, EC 1.3.1.25). Catalysed by dihydroxycyclohexadiene carboxylate dehydrogenase: benD (SCMU_25440).
3) New starting compound: Toluate <=> cis-1,2-Dihydroxy-4-methylcyclohexa-3,5-diene-1-carboxylate. Toluate + Oxygen + NADH + H+ <=> cis-1,2-Dihydroxy-4-methylcyclohexa-3,5-diene-1-carboxylate + NAD+ (R05290, EC 1.14.12.-). Catalysed by benzoate/toluate 1,2-dioxygenase subunit alpha: SCMU_25410; benzoate/toluate 1,2-dioxygenase subunit beta: SCMU_25420; benzoate/toluate 1,2-dioxygenase reductase component: SCMU_25430.
4) cis-1,2-Dihydroxy-4-methylcyclohexa-3,5-diene-1-carboxylate <=> 4-Methylcatechol. cis-1,2-Dihydroxy-4-methylcyclohexa-3,5-diene-1-carboxylate + NAD+ <=> 4-Methylcatechol + CO2 + NADH + H+ (R05292, EC 1.3.1.67). Catalysed by dihydroxycyclohexadiene carboxylate dehydrogenase: benD.
5) New starting compound: o-Toluate <=> 1,2-Dihydroxy-6-methylcyclohexa-3,5-dienecarboxylate. o-Toluate + Oxygen + NADH + H+ <=> 1,2-Dihydroxy-6-methylcyclohexa-3,5-dienecarboxylate + NAD+ (R05428, EC 1.14.12.-). Catalysed by benzoate/toluate 1,2-dioxygenase subunit alpha: SCMU_25410; benzoate/toluate 1,2-dioxygenase subunit beta: SCMU_25420; benzoate/toluate 1,2-dioxygenase reductase component: SCMU_25430.
6) 1,2-Dihydroxy-6-methylcyclohexa-3,5-dienecarboxylate <=> 2,3-Dihydroxytoluene. 1,2-Dihydroxy-6-methylcyclohexa-3,5-dienecarboxylate + NAD+ <=> 2,3-Dihydroxytoluene + NADH + CO2 + H+ (R05314, EC 1.3.1.68). Catalysed by dihydroxycyclohexadiene carboxylate dehydrogenase: benD.
7) New starting compound: m-Methylbenzoate <=> 1,6-Dihydroxy-5-methylcyclohexa-2,4-dienecarboxylate. m-Methylbenzoate + NADH + Oxygen + H+ <=> 1,6-Dihydroxy-5-methylcyclohexa-2,4-dienecarboxylate + NAD+ (R05665, EC 1.14.12.-). Catalysed by benzoate/toluate 1,2-dioxygenase subunit alpha: SCMU_25410; benzoate/toluate 1,2-dioxygenase subunit beta: SCMU_25420; benzoate/toluate 1,2-dioxygenase reductase component: SCMU_25430.
8) 1,6-Dihydroxy-5-methylcyclohexa-2,4-dienecarboxylate <=> 2,3-Dihydroxytoluene. 1,6-Dihydroxy-5-methylcyclohexa-2,4-dienecarboxylate + NAD+ <=> 2,3-Dihydroxytoluene + CO2 + NADH + H+ (R05309, EC 1.3.1.-). Catalysed by dihydroxycyclohexadiene carboxylate dehydrogenase: benD.

## Reaction sequence 13
1) L-Glutamyl-tRNA(Glu) <=> (S)-4-Amino-5-oxopentanoate. L-Glutamyl-tRNA(Glu) + NADPH + H+ <=> (S)-4-Amino-5-oxopentanoate + tRNA(Glu) + NADP+ (R04109, EC 1.2.1.70). Catalysed by glutamyl-tRNA reductase: hemA (SCMU_26950).
2) (S)-4-Amino-5-oxopentanoate <=> 5-Aminolevulinate. 5-Aminolevulinate <=> (S)-4-Amino-5-oxopentanoate (R02272, EC 5.4.3.8). Catalysed by glutamate-1-semialdehyde 2,1-aminomutase: hemL (SCMU_26860).
3) 5-Aminolevulinate <=> Porphobilinogen. 2 5-Aminolevulinate <=> Porphobilinogen + 2 H2O (R00036, EC 4.2.1.24). Catalysed by porphobilinogen synthase: hemB (SCMU_26880).
4) Porphobilinogen <=> Hydroxymethylbilane. 4 Porphobilinogen + H2O <=> Hydroxymethylbilane + 4 Ammonia (R00084, EC 2.5.1.61). Catalysed by hydroxymethylbilane synthase: hemC (SCMU_26900).
5) Hydroxymethylbilane <=> Uroporphyrinogen III. Hydroxymethylbilane <=> Uroporphyrinogen III + H2O (R03165, EC 4.2.1.75). Catalysed by uroporphyrinogen-III synthase: SCMU_13290; uroporphyrinogen III methyltransferase / synthase: SCMU_26890.
6) Uroporphyrinogen III <=> Precorrin 2. 2 S-Adenosyl-L-methionine + Uroporphyrinogen III <=> 2 S-Adenosyl-L-homocysteine + Precorrin 2 (R03194, EC 2.1.1.107). Catalysed by uroporphyrin-III C-methyltransferase / precorrin-2 dehydrogenase / sirohydrochlorin ferrochelatase: SCMU_31280; uroporphyrin-III C-methyltransferase: SCMU_13300; uroporphyrinogen III methyltransferase / synthase: SCMU_26890.
7) Precorrin 2 <=> Sirohydrochlorin. Precorrin 2 + NAD+ <=> Sirohydrochlorin + NADH + H+ (R03947, EC 1.3.1.76). Catalysed by uroporphyrin-III C-methyltransferase / precorrin-2 dehydrogenase / sirohydrochlorin ferrochelatase: SCMU_31280.
8) Sirohydrochlorin <=> Siroheme. Siroheme + 2 H+ <=> Fe2+ + Sirohydrochlorin (R02864, EC 4.99.1.4). Catalysed by uroporphyrin-III C-methyltransferase / precorrin-2 dehydrogenase / sirohydrochlorin ferrochelatase: SCMU_31280.

## Reaction sequence 14 (genes listed for only part of it)
1) Oxaloacetate + Propanoyl-CoA <=> 2-Methylcitrate. 2-Methylcitrate + CoA <=> Propanoyl-CoA + Oxaloacetate + H2O (R00931, EC 2.3.3.5). Catalysed by 2-methylcitrate synthase: SCMU_16960.
2) 2-Methylcitrate <=> 2-Methyl-trans-aconitate. Reaction R11263. No gene is listed for this step.
3) 2-Methyl-trans-aconitate <=> (Z)-But-2-ene-1,2,3-tricarboxylate. Reaction R11264. No gene is listed for this step.
  Alternative to steps 2-3: 2-Methylcitrate <=> (Z)-But-2-ene-1,2,3-tricarboxylate. 2-Methylcitrate <=> (Z)-But-2-ene-1,2,3-tricarboxylate + H2O (R04424, EC 4.2.1.79). Catalysed by 2-methylcitrate dehydratase: SCMU_16980.
4) (Z)-But-2-ene-1,2,3-tricarboxylate <=> (2S,3R)-3-Hydroxybutane-1,2,3-tricarboxylate. (2S,3R)-3-Hydroxybutane-1,2,3-tricarboxylate <=> (Z)-But-2-ene-1,2,3-tricarboxylate + H2O (R04425, EC 4.2.1.99). Catalysed by aconitate hydratase A / 2-methylisocitrate dehydratase: acnA.
5) (2S,3R)-3-Hydroxybutane-1,2,3-tricarboxylate <=> Succinate. (2S,3R)-3-Hydroxybutane-1,2,3-tricarboxylate <=> Pyruvate + Succinate (R00409, EC 4.1.3.30). Catalysed by isocitrate/methylisocitrate lyase: aceA (SCMU_06040); methylisocitrate lyase: prpB (SCMU_16970).
6) Succinate <=> Fumarate. Reaction R02164 (SCMU_12040, SCMU_12030, SCMU_12060, SCMU_12050), as in step 8 of reaction sequence 1.
7) Fumarate <=> (S)-Malate. Reaction R01082 (fumC), as in step 9 of reaction sequence 1.
8) (S)-Malate <=> Oxaloacetate. Reaction R00342 (mdh), as in step 10 of reaction sequence 1. Alternatively: Reaction R00361 (mqo), as in step 10 of reaction sequence 1.

## Reaction sequence 15
1) Phosphoenolpyruvate + D-Erythrose 4-phosphate <=> 2-Dehydro-3-deoxy-D-arabino-heptonate 7-phosphate. Phosphoenolpyruvate + D-Erythrose 4-phosphate + H2O <=> 2-Dehydro-3-deoxy-D-arabino-heptonate 7-phosphate + Orthophosphate (R01826, EC 2.5.1.54). Catalysed by 3-deoxy-7-phosphoheptulonate synthase: SCMU_17620, SCMU_32560.
2) 2-Dehydro-3-deoxy-D-arabino-heptonate 7-phosphate <=> 3-Dehydroquinate. 2-Dehydro-3-deoxy-D-arabino-heptonate 7-phosphate <=> 3-Dehydroquinate + Orthophosphate (R03083, EC 4.2.3.4). Catalysed by 3-dehydroquinate synthase: aroB (SCMU_21810).
3) 3-Dehydroquinate <=> 3-Dehydroshikimate. 3-Dehydroquinate <=> 3-Dehydroshikimate + H2O (R03084, EC 4.2.1.10). Catalysed by 3-dehydroquinate dehydratase II: aroQ1 (SCMU_33310).
4) 3-Dehydroshikimate <=> Shikimate. Shikimate + NADP+ <=> 3-Dehydroshikimate + NADPH + H+ (R02413, EC 1.1.1.25). Catalysed by shikimate dehydrogenase: aroE_1 (SCMU_28370).
5) Shikimate <=> Shikimate 3-phosphate. ATP + Shikimate <=> ADP + Shikimate 3-phosphate (R02412, EC 2.7.1.71). Catalysed by shikimate kinase: aroK_1 (SCMU_21820).
6) Shikimate 3-phosphate <=> 5-O-(1-Carboxyvinyl)-3-phosphoshikimate. Phosphoenolpyruvate + Shikimate 3-phosphate <=> Orthophosphate + 5-O-(1-Carboxyvinyl)-3-phosphoshikimate (R03460, EC 2.5.1.19). Catalysed by 3-phosphoshikimate 1-carboxyvinyltransferase: aroA1 (SCMU_25690).
7) 5-O-(1-Carboxyvinyl)-3-phosphoshikimate <=> Chorismate. 5-O-(1-Carboxyvinyl)-3-phosphoshikimate <=> Chorismate + Orthophosphate (R01714, EC 4.2.3.5). Catalysed by chorismate synthase: aroC (SCMU_21830).

## Reaction sequence 16
1) D-Fructose 6-phosphate <=> D-Glucosamine 6-phosphate. L-Glutamine + D-Fructose 6-phosphate <=> L-Glutamate + D-Glucosamine 6-phosphate (R00768, EC 2.6.1.16). Catalysed by glutamine---fructose-6-phosphate transaminase (isomerizing): glmS (SCMU_29350).
2) D-Glucosamine 6-phosphate <=> alpha-D-Glucosamine 1-phosphate. alpha-D-Glucosamine 1-phosphate <=> D-Glucosamine 6-phosphate (R02060, EC 5.4.2.10). Catalysed by phosphoglucosamine mutase: glmM (SCMU_29450).
3) alpha-D-Glucosamine 1-phosphate <=> N-Acetyl-alpha-D-glucosamine 1-phosphate. Acetyl-CoA + alpha-D-Glucosamine 1-phosphate <=> CoA + N-Acetyl-alpha-D-glucosamine 1-phosphate (R05332, EC 2.3.1.157). Catalysed by bifunctional UDP-N-acetylglucosamine pyrophosphorylase / glucosamine-1-phosphate N-acetyltransferase: glmU (SCMU_12910).
4) N-Acetyl-alpha-D-glucosamine 1-phosphate <=> UDP-N-acetyl-alpha-D-glucosamine. UTP + N-Acetyl-alpha-D-glucosamine 1-phosphate <=> Diphosphate + UDP-N-acetyl-alpha-D-glucosamine (R00416, EC 2.7.7.23). Catalysed by bifunctional UDP-N-acetylglucosamine pyrophosphorylase / glucosamine-1-phosphate N-acetyltransferase: glmU.
5) UDP-N-acetyl-alpha-D-glucosamine <=> UDP-N-acetyl-3-(1-carboxyvinyl)-D-glucosamine. Phosphoenolpyruvate + UDP-N-acetyl-alpha-D-glucosamine <=> UDP-N-acetyl-3-(1-carboxyvinyl)-D-glucosamine + Orthophosphate (R00660, EC 2.5.1.7). Catalysed by UDP-N-acetylglucosamine 1-carboxyvinyltransferase: murA (SCMU_24080), SCMU_35640.
6) UDP-N-acetyl-3-(1-carboxyvinyl)-D-glucosamine <=> UDP-N-acetylmuramate. UDP-N-acetylmuramate + NAD+ <=> UDP-N-acetyl-3-(1-carboxyvinyl)-D-glucosamine + NADH + H+ (R03191, EC 1.3.1.98). Catalysed by UDP-N-acetylmuramate dehydrogenase: murB (SCMU_30630). Alternatively: UDP-N-acetylmuramate + NADP+ <=> UDP-N-acetyl-3-(1-carboxyvinyl)-D-glucosamine + NADPH + H+ (R03192, EC 1.3.1.98). Catalysed by UDP-N-acetylmuramate dehydrogenase: murB.

## Reaction sequence 17
1) L-Glutamate <=> N-Acetyl-L-glutamate. Acetyl-CoA + L-Glutamate <=> CoA + N-Acetyl-L-glutamate (R00259, EC 2.3.1.1). Catalysed by amino-acid N-acetyltransferase: SCMU_03310; glutamate N-acetyltransferase / amino-acid N-acetyltransferase: argJ (SCMU_16580).
2) N-Acetyl-L-glutamate <=> N-Acetyl-L-glutamate 5-phosphate. ATP + N-Acetyl-L-glutamate <=> ADP + N-Acetyl-L-glutamate 5-phosphate (R02649, EC 2.7.2.8). Catalysed by acetylglutamate kinase: argB (SCMU_16590).
3) N-Acetyl-L-glutamate 5-phosphate <=> N-Acetyl-L-glutamate 5-semialdehyde. N-Acetyl-L-glutamate 5-semialdehyde + Orthophosphate + NADP+ <=> N-Acetyl-L-glutamate 5-phosphate + NADPH + H+ (R03443, EC 1.2.1.38). Catalysed by N-acetyl-gamma-glutamyl-phosphate reductase: argC (SCMU_16570).
4) N-Acetyl-L-glutamate 5-semialdehyde <=> N-Acetylornithine. N-Acetylornithine + 2-Oxoglutarate <=> N-Acetyl-L-glutamate 5-semialdehyde + L-Glutamate (R02283, EC 2.6.1.11). Catalysed by acetylornithine/N-succinyldiaminopimelate aminotransferase: argD.
5) N-Acetylornithine <=> L-Ornithine. N-Acetylornithine + H2O <=> Acetate + L-Ornithine (R00669, EC 3.5.1.16). Catalysed by acetylornithine deacetylase: SCMU_37570. Alternatively: N-Acetylornithine + L-Glutamate <=> L-Ornithine + N-Acetyl-L-glutamate (R02282, EC 2.3.1.35). Catalysed by glutamate N-acetyltransferase / amino-acid N-acetyltransferase: argJ.

## Reaction sequence 18
1) Acetyl-CoA + Oxaloacetate <=> Citrate. Reaction R00351 (gltA, SCMU_16960), as in step 1 of reaction sequence 1.
2) Citrate <=> cis-Aconitate. Reaction R01325 (acnA), as in step 2 of reaction sequence 1.
3) cis-Aconitate <=> Isocitrate. Reaction R01900 (acnA), as in step 2 of reaction sequence 1.
4) Isocitrate <=> Glyoxylate. Isocitrate <=> Succinate + Glyoxylate (R00479, EC 4.1.3.1). Catalysed by isocitrate/methylisocitrate lyase: aceA.
5) Acetyl-CoA + Glyoxylate <=> (S)-Malate. (S)-Malate + CoA <=> Acetyl-CoA + H2O + Glyoxylate (R00472, EC 2.3.3.9). Catalysed by malate synthase: aceB (SCMU_06030), SCMU_33660.
6) (S)-Malate <=> Oxaloacetate. Reaction R00342 (mdh), as in step 10 of reaction sequence 1.

## Reaction sequence 19
1) L-Aspartate <=> 4-Phospho-L-aspartate. Reaction R00480 (SCMU_05540), as in step 1 of reaction sequence 8.
2) 4-Phospho-L-aspartate <=> L-Aspartate 4-semialdehyde. Reaction R02291 (asd), as in step 2 of reaction sequence 8.
3) L-Aspartate 4-semialdehyde <=> L-Homoserine. L-Homoserine + NAD+ <=> L-Aspartate 4-semialdehyde + NADH + H+ (R01773, EC 1.1.1.3). Catalysed by homoserine dehydrogenase: thrA (SCMU_25350). Alternatively: L-Homoserine + NADP+ <=> L-Aspartate 4-semialdehyde + NADPH + H+ (R01775, EC 1.1.1.3). Catalysed by homoserine dehydrogenase: thrA.
4) L-Homoserine <=> O-Phospho-L-homoserine. ATP + L-Homoserine <=> ADP + O-Phospho-L-homoserine (R01771, EC 2.7.1.39). Catalysed by homoserine kinase: thrB (SCMU_25330).
5) O-Phospho-L-homoserine <=> L-Threonine. O-Phospho-L-homoserine + H2O <=> L-Threonine + Orthophosphate (R01466, EC 4.2.3.1). Catalysed by threonine synthase: SCMU_25340.

## Reaction sequence 20
1) Betaine <=> N,N-Dimethylglycine. Betaine + NADH + H+ + Oxygen <=> N,N-Dimethylglycine + NAD+ + Formaldehyde + H2O (R13016, EC 1.14.13.251). Catalysed by glycine betaine monooxygenase A: SCMU_10040; glycine betaine monooxygenase B: SCMU_10050.
2) N,N-Dimethylglycine <=> Sarcosine. N,N-Dimethylglycine + Tetrahydrofolate + Oxygen <=> Sarcosine + 5,10-Methylenetetrahydrofolate + Hydrogen peroxide (R01564, EC 1.5.3.10). Catalysed by dimethylglycine oxidase: SCMU_10070, SCMU_34040.
3) Sarcosine <=> Glycine. Sarcosine + H2O + Oxygen <=> Glycine + Formaldehyde + Hydrogen peroxide (R00610, EC 1.5.3.1). Catalysed by sarcosine oxidase: solA (SCMU_37790); sarcosine oxidase, subunit alpha: SCMU_09210; sarcosine oxidase, subunit beta: soxB (SCMU_09190); sarcosine oxidase, subunit delta: soxD (SCMU_09200); sarcosine oxidase, subunit gamma: soxG-1 (SCMU_09220). Alternatively: Sarcosine + Tetrahydrofolate + Oxygen <=> Glycine + 5,10-Methylenetetrahydrofolate + Hydrogen peroxide (R12967, EC 1.5.3.24). Catalysed by sarcosine oxidase, subunit alpha: SCMU_09210; sarcosine oxidase, subunit beta: soxB; sarcosine oxidase, subunit delta: soxD; sarcosine oxidase, subunit gamma: soxG-1.
4) Glycine <=> L-Serine. 5,10-Methylenetetrahydrofolate + Glycine + H2O <=> Tetrahydrofolate + L-Serine (R00945, EC 2.1.2.1). Catalysed by glycine hydroxymethyltransferase: glyA_1 (SCMU_08400), glyA_2 (SCMU_09180), glyA_3 (SCMU_11840).
5) L-Serine <=> Pyruvate. L-Serine <=> Pyruvate + Ammonia (R00220, EC 4.3.1.17, 4.3.1.19). Catalysed by L-serine dehydratase: sdaA (SCMU_08410); threonine dehydratase: SCMU_12370.

## Reaction sequence 21
1) IMP <=> Xanthosine 5'-phosphate. IMP + NAD+ + H2O <=> Xanthosine 5'-phosphate + NADH + H+ (R01130, EC 1.1.1.205). Catalysed by IMP dehydrogenase: SCMU_28290, guaB (SCMU_28300).
2) Xanthosine 5'-phosphate <=> GMP. ATP + Xanthosine 5'-phosphate + Ammonia <=> AMP + Diphosphate + GMP (R01230, EC 6.3.5.2). Catalysed by GMP synthase (glutamine-hydrolysing): guaA (SCMU_28240), SCMU_41220. Alternatively: ATP + Xanthosine 5'-phosphate + L-Glutamine + H2O <=> AMP + Diphosphate + GMP + L-Glutamate (R01231, EC 6.3.5.2). Catalysed by GMP synthase (glutamine-hydrolysing): guaA, SCMU_41220.
3) GMP <=> GDP. ATP + GMP <=> ADP + GDP (R00332, EC 2.7.4.8). Catalysed by guanylate kinase: gmk (SCMU_21670).
4) GDP <=> GTP. ATP + GDP <=> ADP + GTP (R00330, EC 2.7.4.6). Catalysed by nucleoside-diphosphate kinase: ndk.

## Reaction sequence 22
1) UMP <=> UDP. ATP + UMP <=> ADP + UDP (R00158, EC 2.7.4.22). Catalysed by uridylate kinase: pyrH (SCMU_15330).
2) UDP <=> UTP. ATP + UDP <=> ADP + UTP (R00156, EC 2.7.4.6). Catalysed by nucleoside-diphosphate kinase: ndk.
3) UTP <=> CTP. ATP + UTP + Ammonia <=> ADP + Orthophosphate + CTP (R00571, EC 6.3.4.2). Catalysed by CTP synthase: SCMU_16900. Alternatively: ATP + UTP + L-Glutamine + H2O <=> ADP + Orthophosphate + CTP + L-Glutamate (R00573, EC 6.3.4.2). Catalysed by CTP synthase: SCMU_16900.
4) CTP <=> CDP. ATP + CDP <=> ADP + CTP (R00570, EC 2.7.4.6). Catalysed by nucleoside-diphosphate kinase: ndk.

## Reaction sequence 23
1) D-Glucuronate <=> D-Fructuronate (R01482, EC 5.3.1.12). Catalysed by glucuronate isomerase: SCMU_04370.
2) D-Fructuronate <=> D-Mannonate. D-Mannonate + NAD+ <=> D-Fructuronate + NADH + H+ (R02454, EC 1.1.1.57). Catalysed by fructuronate reductase: SCMU_04380.
3) D-Mannonate <=> 2-Dehydro-3-deoxy-D-gluconate. D-Mannonate <=> 2-Dehydro-3-deoxy-D-gluconate + H2O (R05606, EC 4.2.1.8). Catalysed by mannonate dehydratase: SCMU_04390.
4) 2-Dehydro-3-deoxy-D-gluconate <=> 2-Dehydro-3-deoxy-6-phospho-D-gluconate. ATP + 2-Dehydro-3-deoxy-D-gluconate <=> ADP + 2-Dehydro-3-deoxy-6-phospho-D-gluconate (R01541, EC 2.7.1.45). Catalysed by 2-dehydro-3-deoxygluconokinase: SCMU_04280.
5) 2-Dehydro-3-deoxy-6-phospho-D-gluconate <=> Pyruvate + D-Glyceraldehyde 3-phosphate. 2-Dehydro-3-deoxy-6-phospho-D-gluconate <=> D-Glyceraldehyde 3-phosphate + Pyruvate (R05605, EC 4.1.2.14). Catalysed by 2-dehydro-3-deoxyphosphogluconate aldolase / (4S)-4-hydroxy-2-oxoglutarate aldolase: eda (SCMU_04270).

## Reaction sequence 24
1) L-Aspartate <=> Iminoaspartate. L-Aspartate + Oxygen <=> Iminoaspartate + Hydrogen peroxide (R00481, EC 1.4.3.16). Catalysed by L-aspartate oxidase: SCMU_24480.
2) Iminoaspartate <=> Quinolinate. Quinolinate + 2 H2O + Orthophosphate <=> Iminoaspartate + Glycerone phosphate (R04292, EC 2.5.1.72). Catalysed by quinolinate synthase: nadA (SCMU_24490).
3) Quinolinate <=> Nicotinate D-ribonucleotide. Nicotinate D-ribonucleotide + Diphosphate + CO2 <=> Quinolinate + 5-Phospho-alpha-D-ribose 1-diphosphate (R03348, EC 2.4.2.19). Catalysed by nicotinate-nucleotide pyrophosphorylase (carboxylating): SCMU_24470.
4) Nicotinate D-ribonucleotide <=> Deamino-NAD+. ATP + Nicotinate D-ribonucleotide <=> Diphosphate + Deamino-NAD+ (R03005, EC 2.7.7.18). Catalysed by nicotinate-nucleotide adenylyltransferase: nadD (SCMU_22980).
5) Deamino-NAD+ <=> NAD+. ATP + Deamino-NAD+ + Ammonia <=> AMP + Diphosphate + NAD+ (R00189, EC 6.3.1.5). Catalysed by NAD+ synthase: nadE (SCMU_04260).

## Reaction sequence 25
1) L-Valine <=> 3-Methyl-2-oxobutanoic acid. Reaction R01214 (ilvE), as in step 5 of reaction sequence 4.
2) 3-Methyl-2-oxobutanoic acid <=> 2-Dehydropantoate. 5,10-Methylenetetrahydrofolate + 3-Methyl-2-oxobutanoic acid + H2O <=> Tetrahydrofolate + 2-Dehydropantoate (R01226, EC 2.1.2.11). Catalysed by 3-methyl-2-oxobutanoate hydroxymethyltransferase: panB (SCMU_18000).
3) 2-Dehydropantoate <=> (R)-Pantoate. (R)-Pantoate + NADP+ <=> 2-Dehydropantoate + NADPH + H+ (R02472, EC 1.1.1.169). Catalysed by 2-dehydropantoate 2-reductase: SCMU_31100, SCMU_34920.
4) New starting compound: L-Aspartate <=> beta-Alanine. L-Aspartate <=> beta-Alanine + CO2 (R00489, EC 4.1.1.11, 4.1.1.15). Catalysed by aspartate 1-decarboxylase: panD (SCMU_35980); glutamate decarboxylase: gadB (SCMU_31700).
5) (R)-Pantoate + beta-Alanine <=> Pantothenate. ATP + (R)-Pantoate + beta-Alanine <=> AMP + Diphosphate + Pantothenate (R02473, EC 6.3.2.1). Catalysed by pantoate--beta-alanine ligase: panC (SCMU_03190).

## Reaction sequence 26
1) Pantothenate <=> D-4'-Phosphopantothenate. ATP + Pantothenate <=> ADP + D-4'-Phosphopantothenate (R03018, EC 2.7.1.33). Catalysed by type I pantothenate kinase: coaA (SCMU_29360).
2) D-4'-Phosphopantothenate <=> (R)-4'-Phosphopantothenoyl-L-cysteine. CTP + D-4'-Phosphopantothenate + L-Cysteine <=> CMP + Diphosphate + (R)-4'-Phosphopantothenoyl-L-cysteine (R04231, EC 6.3.2.5). Catalysed by phosphopantothenoylcysteine decarboxylase / phosphopantothenate---cysteine ligase: SCMU_21650.
3) (R)-4'-Phosphopantothenoyl-L-cysteine <=> Pantetheine 4'-phosphate. (R)-4'-Phosphopantothenoyl-L-cysteine <=> Pantetheine 4'-phosphate + CO2 (R03269, EC 4.1.1.36). Catalysed by phosphopantothenoylcysteine decarboxylase / phosphopantothenate---cysteine ligase: SCMU_21650.
4) Pantetheine 4'-phosphate <=> Dephospho-CoA. ATP + Pantetheine 4'-phosphate <=> Diphosphate + Dephospho-CoA (R03035, EC 2.7.7.3). Catalysed by pantetheine-phosphate adenylyltransferase: coaD (SCMU_23940).
5) Dephospho-CoA <=> CoA. ATP + Dephospho-CoA <=> ADP + CoA (R00130, EC 2.7.1.24). Catalysed by dephospho-CoA kinase: coaE (SCMU_19630).

## Reaction sequence 27
1) L-Glutamate <=> 4-Aminobutanoate. L-Glutamate <=> 4-Aminobutanoate + CO2 (R00261, EC 4.1.1.15). Catalysed by glutamate decarboxylase: gadB.
2) 4-Aminobutanoate <=> Succinate semialdehyde. 4-Aminobutanoate + 2-Oxoglutarate <=> Succinate semialdehyde + L-Glutamate (R01648, EC 2.6.1.19). Catalysed by 4-aminobutyrate aminotransferase: gabT_2 (SCMU_37630); 4-aminobutyrate aminotransferase / (S)-3-amino-2-methylpropionate transaminase / 5-aminovalerate transaminase: SCMU_31250, gabT_1 (SCMU_36470).
3) Succinate semialdehyde <=> Succinate. Succinate semialdehyde + NAD+ + H2O <=> Succinate + NADH + H+ (R00713, EC 1.2.1.16). Catalysed by succinate-semialdehyde dehydrogenase / glutarate-semialdehyde dehydrogenase: SCMU_00840, SCMU_05180, SCMU_12780, gabD2 (SCMU_35240), ssdA (SCMU_36430), SCMU_37610. Alternatively: Succinate semialdehyde + NADP+ + H2O <=> Succinate + NADPH + H+ (R00714, EC 1.2.1.16, 1.2.1.79). Catalysed by succinate-semialdehyde dehydrogenase / glutarate-semialdehyde dehydrogenase: SCMU_00840, SCMU_05180, SCMU_12780, gabD2, ssdA, SCMU_37610.

## Reaction sequence 28
1) L-Methionine <=> S-Adenosyl-L-methionine. Orthophosphate + Diphosphate + S-Adenosyl-L-methionine <=> ATP + L-Methionine + H2O (R00177, EC 2.5.1.6). Catalysed by S-adenosylmethionine synthetase: metK (SCMU_21640).
2) S-Adenosyl-L-methionine <=> S-Adenosyl-L-homocysteine. S-Adenosyl-L-methionine + DNA cytosine <=> S-Adenosyl-L-homocysteine + 5-Methylcytosine in DNA (R04858, EC 2.1.1.37). Catalysed by DNA (cytosine-5)-methyltransferase 1: SCMU_35030.
3) S-Adenosyl-L-homocysteine <=> L-Homocysteine. S-Adenosyl-L-homocysteine + H2O <=> Adenosine + L-Homocysteine (R00192, EC 3.13.2.1). Catalysed by adenosylhomocysteinase: ahcY (SCMU_12720).
4) L-Serine + L-Homocysteine <=> L-Cystathionine. L-Serine + L-Homocysteine <=> L-Cystathionine + H2O (R01290, EC 4.2.1.22). Catalysed by cystathionine beta-synthase: SCMU_30860.

## Reaction sequence 29
1) IMP <=> N6-(1,2-Dicarboxyethyl)-AMP. GTP + IMP + L-Aspartate <=> GDP + Orthophosphate + N6-(1,2-Dicarboxyethyl)-AMP (R01135, EC 6.3.4.4). Catalysed by adenylosuccinate synthase: purA (SCMU_05120).
2) N6-(1,2-Dicarboxyethyl)-AMP <=> AMP. N6-(1,2-Dicarboxyethyl)-AMP <=> Fumarate + AMP (R01083, EC 4.3.2.2). Catalysed by adenylosuccinate lyase: SCMU_38080.
3) AMP <=> ADP. ATP + AMP <=> 2 ADP (R00127, EC 2.7.4.3). Catalysed by adenylate kinase: adk (SCMU_29840).
4) ADP <=> ATP. ATP + NDP <=> ADP + Nucleoside triphosphate (R00331, EC 2.7.4.6). Catalysed by nucleoside-diphosphate kinase: ndk.

## Reaction sequence 30
1) Tetrahydrofolate <=> 5,10-Methylenetetrahydrofolate. Reaction R00945 (glyA_1, glyA_2, glyA_3), as in step 4 of reaction sequence 20.
2) 5,10-Methylenetetrahydrofolate <=> 5,10-Methenyltetrahydrofolate. 5,10-Methylenetetrahydrofolate + NADP+ <=> 5,10-Methenyltetrahydrofolate + NADPH (R01220, EC 1.5.1.5). Catalysed by methylenetetrahydrofolate dehydrogenase (NADP+) / methenyltetrahydrofolate cyclohydrolase: folD_1 (SCMU_10090), folD_2 (SCMU_11850).
3) 5,10-Methenyltetrahydrofolate <=> 10-Formyltetrahydrofolate. 5,10-Methenyltetrahydrofolate + H2O <=> 10-Formyltetrahydrofolate + H+ (R01655, EC 3.5.4.9). Catalysed by methylenetetrahydrofolate dehydrogenase (NADP+) / methenyltetrahydrofolate cyclohydrolase: folD_1, folD_2; methenyltetrahydrofolate cyclohydrolase: SCMU_10080.
4) 10-Formyltetrahydrofolate <=> Tetrahydrofolate. Tetrahydrofolate + Formate + ATP <=> ADP + Orthophosphate + 10-Formyltetrahydrofolate (R00943, EC 6.3.4.3). Catalysed by formate--tetrahydrofolate ligase: SCMU_28490.

## Reaction sequence 31
1) D-Ribulose 5-phosphate + Formaldehyde <=> D-arabino-Hex-3-ulose 6-phosphate (R05338, EC 4.1.2.43). Catalysed by 3-hexulose-6-phosphate synthase: SCMU_00950, hxlA (SCMU_40760).
2) D-arabino-Hex-3-ulose 6-phosphate <=> D-Fructose 6-phosphate (R05339, EC 5.3.1.27). Catalysed by 6-phospho-3-hexuloisomerase: hxlB (SCMU_00960), SCMU_40770.
3) D-Fructose 6-phosphate <=> D-Fructose 1,6-bisphosphate. Reaction R00756 (pfkA_1, pfkA_2), as in step 3 of reaction sequence 6.
4) D-Fructose 1,6-bisphosphate <=> D-Glyceraldehyde 3-phosphate. Reaction R01068 (fba_1, fba_2), as in step 4 of reaction sequence 6.

## Reaction sequence 32 (genes listed for only part of it)
1) L-Histidine <=> Urocanate. L-Histidine <=> Urocanate + Ammonia (R01168, EC 4.3.1.3). Catalysed by histidine ammonia-lyase: SCMU_03890.
2) Urocanate <=> 4-Imidazolone-5-propanoate. 4-Imidazolone-5-propanoate <=> Urocanate + H2O (R02914, EC 4.2.1.49). Catalysed by urocanate hydratase: hutU (SCMU_03880).
3) 4-Imidazolone-5-propanoate <=> N-Formimino-L-glutamate. 4-Imidazolone-5-propanoate + H2O <=> N-Formimino-L-glutamate (R02288, EC 3.5.2.7). Catalysed by imidazolonepropionase: hutI (SCMU_14880).
4) N-Formimino-L-glutamate <=> N-Formyl-L-glutamate. Reaction R02286. No gene is listed for this step.
5) N-Formyl-L-glutamate <=> L-Glutamate. Reaction R00525. No gene is listed for this step.
  Alternative to steps 4-5: N-Formimino-L-glutamate <=> L-Glutamate. N-Formimino-L-glutamate + H2O <=> L-Glutamate + Formamide (R02285, EC 3.5.3.8). Catalysed by formiminoglutamase: hutG (SCMU_03940).

## Reaction sequence 33
1) alpha-D-Glucose <=> alpha-D-Glucose 6-phosphate. Reaction R01786 (SCMU_07070, SCMU_17570), as in step 1 of reaction sequence 6. Alternatively: Reaction R02189 (SCMU_17970), as in step 1 of reaction sequence 6.
2) alpha-D-Glucose 6-phosphate <=> D-Glucose 1-phosphate. D-Glucose 1-phosphate <=> alpha-D-Glucose 6-phosphate (R00959, EC 5.4.2.2). Catalysed by phosphoglucomutase: SCMU_02890.
3) D-Glucose 1-phosphate <=> UDP-glucose. UTP + D-Glucose 1-phosphate <=> Diphosphate + UDP-glucose (R00289, EC 2.7.7.9). Catalysed by UTP--glucose-1-phosphate uridylyltransferase: SCMU_26010, SCMU_28190.

## Reaction sequence 34
1) Glycine + Lipoylprotein <=> [Protein]-S8-aminomethyldihydrolipoyllysine + CO2 (R03425, EC 1.4.4.2). Catalysed by glycine cleavage system P protein (glycine dehydrogenase): gcvP (SCMU_08370).
2) [Protein]-S8-aminomethyldihydrolipoyllysine + Tetrahydrofolate <=> Dihydrolipoylprotein + 5,10-Methylenetetrahydrofolate + Ammonia (R04125, EC 2.1.2.10). Catalysed by glycine cleavage system T protein (aminomethyltransferase): gcvT_1 (SCMU_08380).
3) Dihydrolipoylprotein <=> Lipoylprotein. Dihydrolipoylprotein + NAD+ <=> Lipoylprotein + NADH + H+ (R03815, EC 1.8.1.4). Catalysed by dihydrolipoyl dehydrogenase: pdhD.
4) From the substrate of step 2: Glycine + Tetrahydrofolate <=> Ammonia + 5,10-Methylenetetrahydrofolate. Glycine + Tetrahydrofolate + NAD+ <=> 5,10-Methylenetetrahydrofolate + Ammonia + CO2 + NADH + H+ (R01221, EC 1.4.1.27). Catalysed by glycine cleavage system P protein (glycine dehydrogenase): gcvP; dihydrolipoyl dehydrogenase: pdhD; glycine cleavage system T protein (aminomethyltransferase): gcvT_1; glycine cleavage system H protein: gcvH_1 (SCMU_08390), gcvH_2 (SCMU_17480).

## Reaction sequence 35
1) D-Galactose <=> alpha-D-Galactose (R10619, EC 5.1.3.3). Catalysed by aldose 1-epimerase: SCMU_04940, galM (SCMU_12350).
2) alpha-D-Galactose <=> alpha-D-Galactose 1-phosphate. ATP + alpha-D-Galactose <=> ADP + alpha-D-Galactose 1-phosphate (R01092, EC 2.7.1.6). Catalysed by galactokinase: galK (SCMU_12320).
3) alpha-D-Galactose 1-phosphate + UDP-glucose <=> UDP-alpha-D-galactose + D-Glucose 1-phosphate. UDP-glucose + alpha-D-Galactose 1-phosphate <=> D-Glucose 1-phosphate + UDP-alpha-D-galactose (R00955, EC 2.7.7.12). Catalysed by UDPglucose--hexose-1-phosphate uridylyltransferase: galT (SCMU_12330).
4) UDP-alpha-D-galactose <=> UDP-glucose. UDP-glucose <=> UDP-alpha-D-galactose (R00291, EC 5.1.3.2). Catalysed by UDP-glucose 4-epimerase: SCMU_13060, galE_1 (SCMU_27380), galE_2 (SCMU_29140).

## Reaction sequence 36
1) 3-Methyl-2-oxobutanoic acid + Acetyl-CoA <=> alpha-Isopropylmalate. alpha-Isopropylmalate + CoA <=> Acetyl-CoA + 3-Methyl-2-oxobutanoic acid + H2O (R01213, EC 2.3.3.13). Catalysed by 2-isopropylmalate synthase: leuA (SCMU_21360).
2) alpha-Isopropylmalate => (2R,3S)-3-Isopropylmalate. alpha-Isopropylmalate <=> 2-Isopropylmaleate + H2O (R03968, EC 4.2.1.33). Catalysed by 3-isopropylmalate/(R)-2-methylmalate dehydratase large subunit: leuC (SCMU_24100); 3-isopropylmalate/(R)-2-methylmalate dehydratase small subunit: leuD (SCMU_24090). Then: (2R,3S)-3-Isopropylmalate <=> 2-Isopropylmaleate + H2O (R04001, EC 4.2.1.33). Catalysed by 3-isopropylmalate/(R)-2-methylmalate dehydratase large subunit: leuC; 3-isopropylmalate/(R)-2-methylmalate dehydratase small subunit: leuD.
3) (2R,3S)-3-Isopropylmalate <=> 4-Methyl-2-oxopentanoate. (2R,3S)-3-Isopropylmalate + NAD+ <=> (2S)-2-Isopropyl-3-oxosuccinate + NADH + H+ (R04426, EC 1.1.1.85). Catalysed by 3-isopropylmalate dehydrogenase: leuB (SCMU_24190). Then: 4-Methyl-2-oxopentanoate + CO2 <=> (2S)-2-Isopropyl-3-oxosuccinate (R01652). Non-enzymatic.

## Reaction sequence 37
1) D-Glucose 1-phosphate <=> dTDP-glucose. dTTP + D-Glucose 1-phosphate <=> Diphosphate + dTDP-glucose (R02328, EC 2.7.7.24). Catalysed by glucose-1-phosphate thymidylyltransferase: SCMU_26040.

This pathway is Metabolic pathways - Sinomonas cyclohexanicum.
KEGG pathway ccyc01100
